A KEGG organism pathway
Organism: Campylobacter jejuni subsp. jejuni YH001 (Prokaryotes > Bacteria > Campylobacterota > Campylobacter)
Projected from a reference pathway through KEGG orthologs, so not all of it need apply to this organism.

Reaction sequence 1:
1. Acetyl-[acyl-carrier protein] + Malonyl-[acyl-carrier protein] => Acetoacetyl-[acp]. Acetyl-[acyl-carrier protein] + Malonyl-[acyl-carrier protein] <=> Acetoacetyl-[acp] + CO2 + Acyl-carrier protein (R04355, EC 2.3.1.179). Catalysed by 3-oxoacyl-[acyl-carrier-protein] synthase II: fabF (QZ67_00448).
2. Acetoacetyl-[acp] <=> (3R)-3-Hydroxybutanoyl-[acyl-carrier protein]. (3R)-3-Hydroxybutanoyl-[acyl-carrier protein] + NADP+ <=> Acetoacetyl-[acp] + NADPH + H+ (R04533, EC 1.1.1.100). Catalysed by 3-oxoacyl-[acyl-carrier protein] reductase: fabG (QZ67_00440).
3. (3R)-3-Hydroxybutanoyl-[acyl-carrier protein] <=> But-2-enoyl-[acyl-carrier protein]. (3R)-3-Hydroxybutanoyl-[acyl-carrier protein] <=> But-2-enoyl-[acyl-carrier protein] + H2O (R04428, EC 4.2.1.59). Catalysed by 3-hydroxyacyl-[acyl-carrier-protein] dehydratase: fabZ (QZ67_00274).
4. But-2-enoyl-[acyl-carrier protein] <=> Butyryl-[acp]. Butyryl-[acp] + NAD+ <=> But-2-enoyl-[acyl-carrier protein] + NADH + H+ (R04429, EC 1.3.1.9). Catalysed by enoyl-[acyl-carrier protein] reductase I: fabI (QZ67_01535). Alternatively: Butyryl-[acp] + NADP+ <=> But-2-enoyl-[acyl-carrier protein] + NADPH + H+ (R04430, EC 1.3.1.10). Catalysed by enoyl-[acyl-carrier protein] reductase I: fabI.
5. Butyryl-[acp] + Malonyl-[acyl-carrier protein] => 3-Oxohexanoyl-[acp]. Butyryl-[acp] + Malonyl-[acyl-carrier protein] <=> 3-Oxohexanoyl-[acp] + CO2 + Acyl-carrier protein (R04952, EC 2.3.1.179). Catalysed by 3-oxoacyl-[acyl-carrier-protein] synthase II: fabF.
6. 3-Oxohexanoyl-[acp] <=> (3R)-3-Hydroxyhexanoyl-[acyl-carrier protein]. (3R)-3-Hydroxyhexanoyl-[acyl-carrier protein] + NADP+ <=> 3-Oxohexanoyl-[acp] + NADPH + H+ (R04953, EC 1.1.1.100). Catalysed by 3-oxoacyl-[acyl-carrier protein] reductase: fabG.
7. (3R)-3-Hydroxyhexanoyl-[acyl-carrier protein] <=> trans-Hex-2-enoyl-[acp]. (3R)-3-Hydroxyhexanoyl-[acyl-carrier protein] <=> trans-Hex-2-enoyl-[acp] + H2O (R04954, EC 4.2.1.59). Catalysed by 3-hydroxyacyl-[acyl-carrier-protein] dehydratase: fabZ.
8. trans-Hex-2-enoyl-[acp] <=> Hexanoyl-[acp]. Hexanoyl-[acp] + NAD+ <=> trans-Hex-2-enoyl-[acp] + NADH + H+ (R04955, EC 1.3.1.9). Catalysed by enoyl-[acyl-carrier protein] reductase I: fabI. Alternatively: Hexanoyl-[acp] + NADP+ <=> trans-Hex-2-enoyl-[acp] + NADPH + H+ (R04956, EC 1.3.1.10). Catalysed by enoyl-[acyl-carrier protein] reductase I: fabI.
9. Hexanoyl-[acp] + Malonyl-[acyl-carrier protein] => 3-Oxooctanoyl-[acp]. Hexanoyl-[acp] + Malonyl-[acyl-carrier protein] <=> 3-Oxooctanoyl-[acp] + CO2 + Acyl-carrier protein (R04957, EC 2.3.1.179). Catalysed by 3-oxoacyl-[acyl-carrier-protein] synthase II: fabF.
10. 3-Oxooctanoyl-[acp] <=> (3R)-3-Hydroxyoctanoyl-[acyl-carrier protein]. (3R)-3-Hydroxyoctanoyl-[acyl-carrier protein] + NADP+ <=> 3-Oxooctanoyl-[acp] + NADPH + H+ (R04536, EC 1.1.1.100). Catalysed by 3-oxoacyl-[acyl-carrier protein] reductase: fabG.
11. (3R)-3-Hydroxyoctanoyl-[acyl-carrier protein] <=> trans-Oct-2-enoyl-[acp]. (3R)-3-Hydroxyoctanoyl-[acyl-carrier protein] <=> trans-Oct-2-enoyl-[acp] + H2O (R04537, EC 4.2.1.59). Catalysed by 3-hydroxyacyl-[acyl-carrier-protein] dehydratase: fabZ.
12. trans-Oct-2-enoyl-[acp] <=> Octanoyl-[acp]. Octanoyl-[acp] + NAD+ <=> trans-Oct-2-enoyl-[acp] + NADH + H+ (R04958, EC 1.3.1.9). Catalysed by enoyl-[acyl-carrier protein] reductase I: fabI. Alternatively: Octanoyl-[acp] + NADP+ <=> trans-Oct-2-enoyl-[acp] + NADPH + H+ (R04959, EC 1.3.1.10). Catalysed by enoyl-[acyl-carrier protein] reductase I: fabI.
13. Octanoyl-[acp] + Malonyl-[acyl-carrier protein] => 3-Oxodecanoyl-[acp]. Octanoyl-[acp] + Malonyl-[acyl-carrier protein] <=> 3-Oxodecanoyl-[acp] + CO2 + Acyl-carrier protein (R04960, EC 2.3.1.179). Catalysed by 3-oxoacyl-[acyl-carrier-protein] synthase II: fabF.
14. 3-Oxodecanoyl-[acp] <=> (3R)-3-Hydroxydecanoyl-[acyl-carrier protein]. (3R)-3-Hydroxydecanoyl-[acyl-carrier protein] + NADP+ <=> 3-Oxodecanoyl-[acp] + NADPH (R04534, EC 1.1.1.100). Catalysed by 3-oxoacyl-[acyl-carrier protein] reductase: fabG.
15. (3R)-3-Hydroxydecanoyl-[acyl-carrier protein] <=> trans-Dec-2-enoyl-[acp]. (3R)-3-Hydroxydecanoyl-[acyl-carrier protein] <=> trans-Dec-2-enoyl-[acp] + H2O (R04535, EC 4.2.1.59). Catalysed by 3-hydroxyacyl-[acyl-carrier-protein] dehydratase: fabZ.
16. trans-Dec-2-enoyl-[acp] <=> Decanoyl-[acp]. Decanoyl-[acp] + NAD+ <=> trans-Dec-2-enoyl-[acp] + NADH + H+ (R04961, EC 1.3.1.9). Catalysed by enoyl-[acyl-carrier protein] reductase I: fabI. Alternatively: Decanoyl-[acp] + NADP+ <=> trans-Dec-2-enoyl-[acp] + NADPH + H+ (R04962, EC 1.3.1.10). Catalysed by enoyl-[acyl-carrier protein] reductase I: fabI.
17. Decanoyl-[acp] + Malonyl-[acyl-carrier protein] => 3-Oxododecanoyl-[acp]. Decanoyl-[acp] + Malonyl-[acyl-carrier protein] <=> 3-Oxododecanoyl-[acp] + CO2 + Acyl-carrier protein (R04963, EC 2.3.1.179). Catalysed by 3-oxoacyl-[acyl-carrier-protein] synthase II: fabF.
18. 3-Oxododecanoyl-[acp] <=> (3R)-3-Hydroxydodecanoyl-[acyl-carrier protein]. (3R)-3-Hydroxydodecanoyl-[acyl-carrier protein] + NADP+ <=> 3-Oxododecanoyl-[acp] + NADPH + H+ (R04964, EC 1.1.1.100). Catalysed by 3-oxoacyl-[acyl-carrier protein] reductase: fabG.
19. (3R)-3-Hydroxydodecanoyl-[acyl-carrier protein] <=> trans-Dodec-2-enoyl-[acp]. (3R)-3-Hydroxydodecanoyl-[acyl-carrier protein] <=> trans-Dodec-2-enoyl-[acp] + H2O (R04965, EC 4.2.1.59). Catalysed by 3-hydroxyacyl-[acyl-carrier-protein] dehydratase: fabZ.
20. trans-Dodec-2-enoyl-[acp] <=> Dodecanoyl-[acyl-carrier protein]. Dodecanoyl-[acyl-carrier protein] + NAD+ <=> trans-Dodec-2-enoyl-[acp] + NADH + H+ (R04724, EC 1.3.1.9). Catalysed by enoyl-[acyl-carrier protein] reductase I: fabI. Alternatively: Dodecanoyl-[acyl-carrier protein] + NADP+ <=> trans-Dodec-2-enoyl-[acp] + NADPH + H+ (R04725, EC 1.3.1.10). Catalysed by enoyl-[acyl-carrier protein] reductase I: fabI.
21. Dodecanoyl-[acyl-carrier protein] + Malonyl-[acyl-carrier protein] => 3-Oxotetradecanoyl-[acp]. Dodecanoyl-[acyl-carrier protein] + Malonyl-[acyl-carrier protein] <=> 3-Oxotetradecanoyl-[acp] + CO2 + Acyl-carrier protein (R04726, EC 2.3.1.179). Catalysed by 3-oxoacyl-[acyl-carrier-protein] synthase II: fabF.
22. 3-Oxotetradecanoyl-[acp] <=> (3R)-3-Hydroxytetradecanoyl-[acyl-carrier protein]. (3R)-3-Hydroxytetradecanoyl-[acyl-carrier protein] + NADP+ <=> 3-Oxotetradecanoyl-[acp] + NADPH + H+ (R04566, EC 1.1.1.100). Catalysed by 3-oxoacyl-[acyl-carrier protein] reductase: fabG.
23. (3R)-3-Hydroxytetradecanoyl-[acyl-carrier protein] <=> trans-Tetradec-2-enoyl-[acp]. (3R)-3-Hydroxytetradecanoyl-[acyl-carrier protein] <=> trans-Tetradec-2-enoyl-[acp] + H2O (R04568, EC 4.2.1.59). Catalysed by 3-hydroxyacyl-[acyl-carrier-protein] dehydratase: fabZ.
24. trans-Tetradec-2-enoyl-[acp] <=> Tetradecanoyl-[acp]. Tetradecanoyl-[acp] + NAD+ <=> trans-Tetradec-2-enoyl-[acp] + NADH + H+ (R04966, EC 1.3.1.9). Catalysed by enoyl-[acyl-carrier protein] reductase I: fabI. Alternatively: Tetradecanoyl-[acp] + NADP+ <=> trans-Tetradec-2-enoyl-[acp] + NADPH + H+ (R04967, EC 1.3.1.10). Catalysed by enoyl-[acyl-carrier protein] reductase I: fabI.
25. Tetradecanoyl-[acp] + Malonyl-[acyl-carrier protein] => 3-Oxohexadecanoyl-[acp]. Tetradecanoyl-[acp] + Malonyl-[acyl-carrier protein] <=> 3-Oxohexadecanoyl-[acp] + CO2 + Acyl-carrier protein (R04968, EC 2.3.1.179). Catalysed by 3-oxoacyl-[acyl-carrier-protein] synthase II: fabF.
26. 3-Oxohexadecanoyl-[acp] <=> (3R)-3-Hydroxypalmitoyl-[acyl-carrier protein]. (3R)-3-Hydroxypalmitoyl-[acyl-carrier protein] + NADP+ <=> 3-Oxohexadecanoyl-[acp] + NADPH + H+ (R04543, EC 1.1.1.100). Catalysed by 3-oxoacyl-[acyl-carrier protein] reductase: fabG.
27. (3R)-3-Hydroxypalmitoyl-[acyl-carrier protein] <=> trans-Hexadec-2-enoyl-[acp]. (3R)-3-Hydroxypalmitoyl-[acyl-carrier protein] <=> trans-Hexadec-2-enoyl-[acp] + H2O (R04544, EC 4.2.1.59). Catalysed by 3-hydroxyacyl-[acyl-carrier-protein] dehydratase: fabZ.
28. trans-Hexadec-2-enoyl-[acp] <=> Hexadecanoyl-[acp]. Hexadecanoyl-[acp] + NAD+ <=> trans-Hexadec-2-enoyl-[acp] + NADH + H+ (R04969, EC 1.3.1.9). Catalysed by enoyl-[acyl-carrier protein] reductase I: fabI. Alternatively: Hexadecanoyl-[acp] + NADP+ <=> trans-Hexadec-2-enoyl-[acp] + NADPH + H+ (R04970, EC 1.3.1.10). Catalysed by enoyl-[acyl-carrier protein] reductase I: fabI.

Reaction sequence 2 (genes listed for only part of it):
1. Acetyl-CoA <=> Malonyl-CoA. ATP + Acetyl-CoA + HCO3- <=> ADP + Orthophosphate + Malonyl-CoA (R00742, EC 6.4.1.2). Catalysed by acetyl-CoA carboxylase, biotin carboxylase subunit: accC (QZ67_01425); acetyl-CoA carboxylase carboxyl transferase subunit alpha: accA (QZ67_00449); acetyl-CoA carboxylase carboxyl transferase subunit beta: accD (QZ67_00133); acetyl-CoA carboxylase biotin carboxyl carrier protein: accB (QZ67_01426).
2. Malonyl-CoA => Malonyl-[acyl-carrier protein]. Malonyl-CoA + Acyl-carrier protein <=> CoA + Malonyl-[acyl-carrier protein] (R01626, EC 2.3.1.39). Catalysed by [acyl-carrier-protein] S-malonyltransferase: fabD (QZ67_00122).
3. From the substrate of step 1: Acetyl-CoA => Acetyl-[acyl-carrier protein]. Reaction R01624. No gene is listed for this step.
4. Acetyl-[acyl-carrier protein] + Malonyl-[acyl-carrier protein] => Acetoacetyl-[acp]. Reaction R04355 (fabF), as in step 1 of reaction sequence 1.
  Alternative to steps 3-4: Acetyl-CoA + Malonyl-[acyl-carrier protein] => Acetoacetyl-[acp]. Acetyl-CoA + Malonyl-[acyl-carrier protein] <=> Acetoacetyl-[acp] + CoA + CO2 (R10707, EC 2.3.1.180). Catalysed by 3-oxoacyl-[acyl-carrier-protein] synthase III: QZ67_01437, fabH (QZ67_02205).

Further reactions:
  Acyl-[acyl-carrier protein] + Malonyl-[acyl-carrier protein] => 3-Oxoacyl-[acyl-carrier protein]. Acyl-[acyl-carrier protein] + Malonyl-[acyl-carrier protein] <=> 3-Oxoacyl-[acyl-carrier protein] + CO2 + Acyl-carrier protein (R02768, EC 2.3.1.179). Catalysed by 3-oxoacyl-[acyl-carrier-protein] synthase II: fabF.
  3-Oxoacyl-[acyl-carrier protein] <=> (3R)-3-Hydroxyacyl-[acyl-carrier protein]. (3R)-3-Hydroxyacyl-[acyl-carrier protein] + NADP+ <=> 3-Oxoacyl-[acyl-carrier protein] + NADPH + H+ (R02767, EC 1.1.1.100). Catalysed by 3-oxoacyl-[acyl-carrier protein] reductase: fabG.
  (3R)-3-Hydroxyacyl-[acyl-carrier protein] <=> trans-2,3-Dehydroacyl-[acyl-carrier protein]. (3R)-3-Hydroxyacyl-[acyl-carrier protein] <=> trans-2,3-Dehydroacyl-[acyl-carrier protein] + H2O (R10208, EC 4.2.1.59). Catalysed by 3-hydroxyacyl-[acyl-carrier-protein] dehydratase: fabZ.
  trans-2,3-Dehydroacyl-[acyl-carrier protein] <=> Acyl-[acyl-carrier protein]. Acyl-[acyl-carrier protein] + NAD+ <=> trans-2,3-Dehydroacyl-[acyl-carrier protein] + NADH + H+ (R01403, EC 1.3.1.9). Catalysed by enoyl-[acyl-carrier protein] reductase I: fabI.
  trans-2,3-Dehydroacyl-[acyl-carrier protein] <=> Acyl-[acyl-carrier protein]. Acyl-[acyl-carrier protein] + NADP+ <=> trans-2,3-Dehydroacyl-[acyl-carrier protein] + NADPH + H+ (R01404, EC 1.3.1.10). Catalysed by enoyl-[acyl-carrier protein] reductase I: fabI.
  Hexadecanoyl-[acp] + Malonyl-[acyl-carrier protein] => 3-Oxostearoyl-[acp]. Hexadecanoyl-[acp] + Malonyl-[acyl-carrier protein] <=> 3-Oxostearoyl-[acp] + Acyl-carrier protein + CO2 (R07762, EC 2.3.1.179). Catalysed by 3-oxoacyl-[acyl-carrier-protein] synthase II: fabF.
  3-Oxostearoyl-[acp] <=> (3R)-3-Hydroxyoctadecanoyl-[acyl-carrier protein]. 3-Oxostearoyl-[acp] + NADPH + H+ <=> (3R)-3-Hydroxyoctadecanoyl-[acyl-carrier protein] + NADP+ (R07763, EC 1.1.1.100). Catalysed by 3-oxoacyl-[acyl-carrier protein] reductase: fabG.
  (3R)-3-Hydroxyoctadecanoyl-[acyl-carrier protein] <=> (2E)-Octadecenoyl-[acp]. (3R)-3-Hydroxyoctadecanoyl-[acyl-carrier protein] <=> (2E)-Octadecenoyl-[acp] + H2O (R07764, EC 2.3.1.-, 4.2.1.-). Catalysed by 3-hydroxyacyl-[acyl-carrier-protein] dehydratase: fabZ.
  (2E)-Octadecenoyl-[acp] <=> Octadecanoyl-[acyl-carrier protein]. (2E)-Octadecenoyl-[acp] + NADH + H+ <=> Octadecanoyl-[acyl-carrier protein] + NAD+ (R07765, EC 1.3.1.9). Catalysed by enoyl-[acyl-carrier protein] reductase I: fabI.

Other genes on the map:
  acpP (QZ67_00446): acyl carrier protein [K02078]
  QZ67_01438: acyl carrier protein [K02078]

Name of this pathway: Fatty acid biosynthesis - Campylobacter jejuni subsp. jejuni YH001
KEGG pathway cjy00061
Class: Metabolism > Lipid metabolism

Modules complete in this genome:
  Fatty acid biosynthesis, initiation (M00082)
  Fatty acid biosynthesis, elongation (M00083)
